# De Novo Triacylglycerol Biosynthesis TG(20:0/10:0/a-15:0) (SMP0033602, PW034504)

Organism: Homo sapiens
Category: Metabolic

## Steps
1. NADH + Dihydroxyacetone phosphate + Hydrogen Ion => NAD + Glycerol 3-phosphate; catalysed by Glycerol-3-phosphate dehydrogenase [NAD(+)], cytoplasmic (GPD1)
2. Eicosanoyl-CoA + Glycerol 3-phosphate => Coenzyme A + LPA(20:0/0:0); catalysed by Glycerol-3-phosphate acyltransferase 1, mitochondrial (GPAM)
3. LPA(20:0/0:0) + Decanoyl-CoA => Coenzyme A + PA(20:0/10:0); catalysed by 1-acyl-sn-glycerol-3-phosphate acyltransferase alpha (AGPAT1)
4. Water + PA(20:0/10:0) => DG(20:0/10:0/0:0) + Phosphate; catalysed by Phosphatidate phosphatase LPIN1 (LPIN1)
5. DG(20:0/10:0/0:0) + Anteisopentadecanoyl-CoA => Coenzyme A + TG(20:0/10:0/a-15:0); catalysed by Diacylglycerol O-acyltransferase 1 (DGAT1)

## Linked pathways
Glycolysis via Dihydroxyacetone phosphate

## Proteins
Glycerol-3-phosphate acyltransferase 1, mitochondrial (GPAM, Q9HCL2); Glycerol-3-phosphate dehydrogenase [NAD(+)], cytoplasmic (GPD1, P21695); 1-acyl-sn-glycerol-3-phosphate acyltransferase alpha (AGPAT1, Q99943); Diacylglycerol O-acyltransferase 1 (DGAT1, O75907); Phosphatidate phosphatase LPIN1 (LPIN1, Q14693)

## Metabolites
Anteisopentadecanoyl-CoA; Coenzyme A; DG(20:0/10:0/0:0); Decanoyl-CoA; Dihydroxyacetone phosphate; Eicosanoyl-CoA; Glycerol 3-phosphate; Hydrogen Ion; LPA(20:0/0:0); NAD; NADH; PA(20:0/10:0); Phosphate; TG(20:0/10:0/a-15:0); Water

## Summary
A triglyceride (TG, triacylglycerol, TAG, or triacylglyceride) is an ester derived from glycerol and three fatty acids. Triglycerides are the main constituents of body fat in humans and other animals, as well as vegetable fat. They are also present in the blood to enable the bidirectional transference of adipose fat and blood glucose from the liver, and are a major component of human skin oils. (Wikipedia) De novo biosynthesis of triglycerides is also known as the phosphatidic acid pathway, and it is mainly associated with the liver and adipose tissue. All membrane-localized enzymes are coloured dark green in the image. First, dihydroxyacetone phosphate (or glycerone phosphate) from glycolysis is used by the cytosolic enzyme glycerol-3-phosphate dehydrogenase [NAD(+)] to synthesize sn-glycerol 3-phosphate. Second, the mitochondrial outer membrane enzyme glycerol-3-phosphate acyltransferase esterifies an acyl-group to the sn-1 position of sn-glycerol 3-phosphate to form 1-acyl-sn-glycerol 3-phosphate (lysophosphatidic acid or LPA). The next three steps are localized to the endoplasmic reticulum membrane. The enzyme 1-acyl-sn-glycerol-3-phosphate acyltransferase converts LPA into phosphatidic acid (1,2-diacyl-sn-glycerol 3-phosphate) by esterifying an acyl-group to the sn-2 position of the glycerol backbone. Next, magnesium-dependent phosphatidate phosphatase catalyzes the conversion of phosphatidic acid into diacylglycerol. Last, the enzyme diacylglycerol O-acyltransferase synthesizes triacylglycerol from diacylglycerol and a fatty acyl-CoA.

## References
PMID 18238778, PMID 21873652, PMID 16214399, PMID 8944226, PMID 24549054, PMID 7772607, PMID 14702039, PMID 17974005